One subsystem of Path2Models BMID000000141539, a genome-scale metabolic model of Desulfurococcus kamchatkensis (strain 1221n / DSM 18924): 2 reactions and 3 genes.
The model assigns no subsystems; reactions are grouped by the KEGG pathway of their KEGG reaction, so a group may be only a fragment of its pathway. Arrows are two-way because the pipeline did not curate directions.

1. L-Phenylalanine:2-oxoglutarate aminotransferase, EC 2.6.1.1, 2.6.1.24, 2.6.1.42, 2.6.1.5, 2.6.1.57, 2.6.1.58, 2.6.1.60, 2.6.1.7, 2.6.1.9
   2-oxoglutarate + L-phenylalanine <-> keto-phenylpyruvate + L-glutamate  (intracellular)
   Genes: DKAM_RS02245 [DKAM_0468] or MetaCyc_GHYH_474_MONOMER or MetaCyc_GHYH_930_MONOMER

2. L-phenylalanine:pyruvate aminotransferase, EC 2.6.1.58
   pyruvate + L-phenylalanine <-> keto-phenylpyruvate + L-alanine zwitterion  (intracellular)
   Genes: DKAM_RS02245 [DKAM_0468]

Subsystem: Tropane, piperidine and pyridine alkaloid biosynthesis